Butanoate metabolism in Salmonella enterica subsp enterica serovar Enteritidis str 17927
Subsystem of AGORA2 Salmonella enterica subsp enterica serovar Enteritidis str 17927, a genome-scale metabolic model of Salmonella enterica subsp enterica serovar Enteritidis str 17927, version 2.01. It holds 12 reactions and 12 genes.

1. (S)-3-Hydroxybutanoyl-coa[c] 3-epimerase, EC 5.1.2.3
   (S)-3-hydroxybutanoyl-CoA(4-) <=> (R)-3-hydroxybutanoyl-CoA(4-)  (cytosol)
   Genes: (SEEE7927_RS25300 or SEEE7927_RS43625) or (SEEE7927_RS25300 or SEEE7927_RS43625)

2. (R)-3-Hydroxybutanoate:NAD+ oxidoreductase, EC 1.1.1.30
   (R)-3-hydroxybutyrate + NAD+ <=> Acetoacetate + H+ + NADH  (cytosol)
   Genes: SEEE7927_RS35720

3. Acetoacetate hydro-lyase
   Acetoacetate <=> 3-Butynoate + H2O  (cytosol)
   Genes: WP_000157764.1

4. Acetyl-CoA:acetoacetyl-CoA transferase, reversible, EC 2.8.3.8
   Acetoacetyl-CoA + Acetate <=> Acetoacetate + Acetyl-CoA  (cytosol)
   Genes: SEEE7927_RS43940 and SEEE7927_RS43940

5. acetyl-CoA: 4-hydroxybutanoate CoA transferase, EC 2.8.3.-
   4-Hydroxybutanoate + Acetyl-CoA <=> 4-Hydroxybutyryl-CoA + Acetate  (cytosol)
   Genes: SEEE7927_RS36745

6. Acetyl-CoA:butyrate-CoA transferase, reversible, EC 2.8.3.8
   Acetate + Butanoyl-CoA <=> Acetyl-CoA + Butyrate  (cytosol)
   Genes: SEEE7927_RS43940 and SEEE7927_RS43940

7. Glutaconyl-1-CoA carboxy-lyase
   Glutaconoyl-CoA <=> crotonoyl-CoA(4-) + CO2  (cytosol)
   Genes: WP_001180860.1

8. acyl-CoA dehydrogenase (butanoyl-CoA), EC 1.3.8.1
   crotonoyl-CoA(4-) + H+ + NADH <=> Butanoyl-CoA + NAD+  (cytosol)
   Genes: SEEE7927_RS38590

9. glutaryl-CoA dehydrogenase, EC 1.3.8.6
   FAD + glutaryl-CoA(5-) + H+ => crotonoyl-CoA(4-) + CO2 + FADH2  (cytosol)

10. Hydroxymethylglutaryl-CoA lyase, EC 4.1.3.4
   Hydroxymethylglutaryl-CoA => Acetoacetate + Acetyl-CoA  (cytosol)
   Genes: SEEE7927_RS36755

11. succinate-semialdehyde dehydrogenase (NAD), reversible, EC 1.2.1.16, 1.2.1.24
   H2O + NAD+ + Succinic semialdehyde <=> 2 H+ + NADH + Succinate  (cytosol)
   Genes: SEEE7927_RS28985 or SEEE7927_RS39945

12. succinate-semialdehyde dehydrogenase (NADP), reversible, EC 1.2.1.16
   H2O + NADP+ + Succinic semialdehyde <=> 2 H+ + NADPH + Succinate  (cytosol)
   Genes: SEEE7927_RS35095

Genes: SEEE7927_RS25300, SEEE7927_RS43625, WP_000157764.1, SEEE7927_RS43940, SEEE7927_RS36745, SEEE7927_RS38590, SEEE7927_RS35720, WP_001180860.1, SEEE7927_RS36755, SEEE7927_RS28985, SEEE7927_RS39945, SEEE7927_RS35095